One subsystem of AGORA2 Cronobacter sakazakii 701, a genome-scale metabolic model of Cronobacter sakazakii 701, version 2.01: 6 reactions and 6 genes.

- (S)-3-hydroxybutanoyl-CoA(4-) <=> (R)-3-hydroxybutanoyl-CoA(4-) in the cytosol. (S)-3-Hydroxybutanoyl-coa[c] 3-epimerase (EC 5.1.2.3), encoded by BN129_RS22680 or BN129_RS22680. MetaNetX MNXR6494.
- Butanoyl-CoA + FAD <=> crotonoyl-CoA(4-) + FADH2 in the cytosol. acyl-CoA dehydrogenase (butanoyl-CoA) (EC 1.3.3.6, 1.3.8.1, 1.3.8.7), encoded by WP_004385304.1. MetaNetX MNXR81478.
- R R 2 3 Butanediol + NAD+ <=> (R)-Acetoin + H+ + NADH in the cytosol. R R butanediol dehydrogenase (EC 1.1.1.4), encoded by BN129_RS03700. MetaNetX MNXR79587.
- (R)-Acetoin + CoA + NAD+ <=> Acetaldehyde + Acetyl-CoA + H+ + NADH in the cytosol. acetoin dehydrogenase complex (EC 2.3.1.190), no gene assigned. MetaNetX MNXR9077.
- H2O + NAD+ + Succinic semialdehyde <=> 2 H+ + NADH + Succinate in the cytosol. succinate-semialdehyde dehydrogenase (NAD), reversible (EC 1.2.1.16, 1.2.1.24), encoded by (BN129_RS06590 or WP_007848697.1) or CsakCS931_RS11720. MetaNetX MNXR4909.
- H2O + NADP+ + Succinic semialdehyde <=> 2 H+ + NADPH + Succinate in the cytosol. succinate-semialdehyde dehydrogenase (NADP), reversible (EC 1.2.1.16), encoded by WP_007848697.1. MetaNetX MNXR4910.

Subsystem: Butanoate metabolism